Phosphatidylethanolamine Biosynthesis PE(24:1(15Z)/20:4(5Z,8Z,11Z,14Z)) (PW152599)

Organism: Bos taurus
Category: Metabolic
Propagated by homology from PW016756

Description:
Phosphatidylethanolamines (PE) are a class of phospholipids that incorporate a phosphoric acid headgroup into a diacylglycerol backbone. They are the second most abundant phospholipid in eukaryotic cell membranes, and contrary to phosphatidylcholine, it is concentrated with phosphatidylserine in the cell membrane's inner leaflet. In Homo sapiens, there exist two phosphatidylethanolamine biosynthesis pathways. In the visualization, all enzymes that are dark green in colour are membrane-localized. The first pathway synthesizes phosphatidylethanolamine from ethanolamine via the Kennedy pathway. First, the cytosol-localized enzyme choline/ethanolamine kinase catalyzes the conversion of choline into phosphocholine. Second, choline-phosphate cytidylyltransferase, localized to the endoplasmic reticulum membrane, catalyzes the conversion of phosphocholine to CDP-choline. Last, choline/ethanolaminephosphotransferase catalyzes phosphatidylcholine biosynthesis from CDP-choline. It requires either magnesium or manganese ions as cofactors. Phosphatidylethanolamine is also synthesized from phosphatidylserine at the mitochondrial inner membrane by phosphatidylserine decarboxylase. Phosphatidylserine, itself, is synthesized using a base-exchange reaction with phosphatidylcholine. This reaction is catalyzed by phosphatidylserine synthase which is located in the endoplasmic reticulum membrane.

Reactions among these elements:
1. Ethanolamine + Adenosine triphosphate => O-Phosphoethanolamine + Adenosine diphosphate + Hydrogen Ion; catalyst: Choline/ethanolamine kinase
2. Cytidine triphosphate + O-Phosphoethanolamine => Pyrophosphate + CDP-ethanolamine; catalyst: Ethanolamine-phosphate cytidylyltransferase (PCYT2)
3. CDP-ethanolamine + DG(24:1(15Z)/20:4(5Z,8Z,11Z,14Z)/0:0) => Cytidine monophosphate + PE(24:1(15Z)/20:4(5Z,8Z,11Z,14Z)); catalyst: Choline/ethanolaminephosphotransferase
4. PC(24:1(15Z)/20:4(5Z,8Z,11Z,14Z)) + L-Serine => Choline + PS(24:1(15Z)/20:4(5Z,8Z,11Z,14Z)); catalyst: Phosphatidylserine synthase
5. PS(24:1(15Z)/20:4(5Z,8Z,11Z,14Z)) => PE(24:1(15Z)/20:4(5Z,8Z,11Z,14Z)) + Carbon dioxide; catalyst: Phosphatidylserine decarboxylase

Proteins:
Ethanolamine-phosphate cytidylyltransferase (PCYT2, Q5EA75)

Metabolites:
Adenosine diphosphate; Adenosine triphosphate; Carbon dioxide; CDP-ethanolamine; Choline; Cytidine monophosphate; Cytidine triphosphate; DG(24:1(15Z)/20:4(5Z,8Z,11Z,14Z)/0:0); Ethanolamine; Hydrogen Ion; L-Serine; O-Phosphoethanolamine; PC(24:1(15Z)/20:4(5Z,8Z,11Z,14Z)); PE(24:1(15Z)/20:4(5Z,8Z,11Z,14Z)); Phosphatidylcholine; PS(24:1(15Z)/20:4(5Z,8Z,11Z,14Z)); Pyrophosphate